One subsystem of Path2Models BMID000000142686, a genome-scale metabolic model of Chlamydia trachomatis L2b/Ams5: 26 reactions and 42 genes.
The model assigns no subsystems; reactions are grouped by the KEGG pathway of their KEGG reaction, so a group may be only a fragment of its pathway. Arrows are two-way because the pipeline did not curate directions.

1. 10-Formyltetrahydrofolate:L-methionyl-tRNA N-formyltransferase, EC 2.1.2.9
   (6S)-5,6,7,8-tetrahydrofolate + N-formylmethionyl-tRNA(fMet) <=> 10-formyltetrahydrofolate(2-) + Met-tRNA(Met)  (intracellular)
   Genes: L2BAMS5_00557

2. L-Methionine:tRNAMet ligase (AMP-forming), EC 6.1.1.10
   H(+) + diphosphate(3-) + AMP + Met-tRNA(Met) <=> ATP + L-methionine zwitterion + tRNA(Met)  (intracellular)
   Genes: L2BAMS5_00034 or MetaCyc_GJU4_33_MONOMER

3. L-Cysteine:tRNA(Cys) ligase (AMP-forming), EC 6.1.1.16
   H(+) + ATP + L-cysteine zwitterion + tRNA(Cys) <=> diphosphate(3-) + AMP + L-cysteinyl-tRNA(Cys)  (intracellular)
   Genes: L2BAMS5_00832 or MetaCyc_GJU4_831_MONOMER

4. L-glutamate:tRNA(Glu) ligase (AMP-forming), EC 6.1.1.17, 6.1.1.24
   ATP + L-glutamate + tRNA(Glu) <=> diphosphate(3-) + AMP + L-glutamyl-tRNA(Glu)  (intracellular)
   Genes: L2BAMS5_00465 or MetaCyc_GJU4_472_MONOMER

5. Glu-tRNA(Gln):L-glutamine amido-ligase(ADP-forming), EC 6.3.5.7
   H2O + ATP + L-glutamine zwitterion + L-glutamyl-tRNA(Glu) <=> 2 H(+) + ADP + L-glutamate + Gln-tRNA(Gln) + phosphate  (intracellular)
   Genes: L2BAMS5_00003 or L2BAMS5_00004 or L2BAMS5_00005 or MetaCyc_GJU4_3_MONOMER

6. L-Glutamine:tRNA(Gln) ligase (AMP-forming), EC 6.1.1.18
   H(+) + diphosphate(3-) + AMP + Gln-tRNA(Gln) <=> ATP + L-glutamine zwitterion + tRNA(Gln)  (intracellular)

7. Asp-tRNA(Asn):L-glutamine amido-ligase (ADP-forming), EC 6.3.5.6
   H2O + ATP + L-glutamine zwitterion + L-aspartyl-tRNA(Asn) <=> 2 H(+) + ADP + L-glutamate + Asn-tRNA(Asn) + phosphate  (intracellular)
   Genes: L2BAMS5_00003 or L2BAMS5_00004 or L2BAMS5_00005 or MetaCyc_GJU4_3_MONOMER

8. L-Asparagine:tRNA(Asn) ligase (AMP-forming), EC 6.1.1.22
   H(+) + diphosphate(3-) + AMP + Asn-tRNA(Asn) <=> L-asparagine zwitterion + ATP + tRNA(Asn)  (intracellular)

9. L-Aspartate:tRNAAsp ligase (AMP-forming), EC 6.1.1.-, 6.1.1.23
   ATP + L-aspartate(1-) + tRNA(Asn) <=> diphosphate(3-) + AMP + L-aspartyl-tRNA(Asn)  (intracellular)

10. L-Aspartate:tRNA(Asp) ligase (AMP-forming), EC 6.1.1.12, 6.1.1.23
   ATP + L-aspartate(1-) + tRNA(Asp) <=> diphosphate(3-) + AMP + L-aspartyl-tRNA(Asn)  (intracellular)
   Genes: L2BAMS5_00570 or MetaCyc_GJU4_573_MONOMER

11. L-Isoleucine:tRNA(Ile) ligase (AMP-forming), EC 6.1.1.5
   H(+) + diphosphate(3-) + AMP + L-isoleucyl-tRNA(Ile) <=> L-isoleucine zwitterion + ATP + tRNA(Ile)  (intracellular)
   Genes: L2BAMS5_00021

12. L-Histidine:tRNA(His) ligase (AMP-forming), EC 6.1.1.21
   H(+) + diphosphate(3-) + AMP + L-histidyl-tRNA(His) <=> L-histidine zwitterion + ATP + tRNA(His)  (intracellular)
   Genes: L2BAMS5_00571 or MetaCyc_GJU4_574_MONOMER

13. L-Phenylalanine:tRNA(Ala) ligase (AMP-forming), EC 6.1.1.20
   H(+) + diphosphate(3-) + AMP + L-phenylalanyl-tRNA(Phe) <=> ATP + tRNA(Phe) + L-phenylalanine  (intracellular)
   Genes: L2BAMS5_00498 or L2BAMS5_00890 or MetaCyc_GJU4_505_MONOMER or MetaCyc_GJU4_890_MONOMER

14. L-Arginine:tRNA(Arg) ligase (AMP-forming), EC 6.1.1.19
   2 H(+) + diphosphate(3-) + AMP + Arg-tRNA(Arg) <=> ATP + L-argininium(1+) + tRNA(Arg)  (intracellular)
   Genes: L2BAMS5_00474 or MetaCyc_GJU4_481_MONOMER

15. glycine:tRNA(Gly) ligase (AMP-forming), EC 6.1.1.14
   H(+) + diphosphate(3-) + AMP + glycyl-tRNA(Gly) <=> glycine + ATP + tRNA(Gly)  (intracellular)
   Genes: L2BAMS5_00845 or MetaCyc_GJU4_846_MONOMER

16. L-Serine:tRNA(Ser) ligase (AMP-forming), EC 6.1.1.11
   H(+) + diphosphate(3-) + AMP + L-seryl-tRNA(Ser) <=> ATP + L-serine + tRNA(Ser)  (intracellular)
   Genes: L2BAMS5_00770 or MetaCyc_GJU4_770_MONOMER

17. L-serine:tRNASec ligase (AMP-forming), EC 6.1.1.11
   H(+) + ATP + L-serine + tRNA(Sec) <=> diphosphate(3-) + AMP + L-seryl-tRNA(Sec)  (intracellular)
   Genes: L2BAMS5_00770 or MetaCyc_GJU4_770_MONOMER

18. L-Valine:tRNAVal ligase (AMP-forming), EC 6.1.1.9
   H(+) + diphosphate(3-) + AMP + L-valyl-tRNA(Val) <=> L-valine zwitterion + ATP + tRNA(Val)  (intracellular)
   Genes: L2BAMS5_00308 or MetaCyc_GJU4_316_MONOMER

19. L-Alanine:tRNA(Ala) ligase (AMP-forming), EC 6.1.1.7
   H(+) + diphosphate(3-) + AMP + Ala-tRNA(Ala) <=> ATP + L-alanine zwitterion + tRNA(Ala)  (intracellular)
   Genes: L2BAMS5_00794 or MetaCyc_GJU4_794_MONOMER

20. L-Lysine:tRNALys ligase (AMP-forming), EC 6.1.1.6
   H(+) + ATP + L-lysinium(1+) + MNXM95609 <=> diphosphate(3-) + AMP + L-lysyl-tRNA(Lys)  (intracellular)
   Genes: L2BAMS5_00831 or MetaCyc_GJU4_830_MONOMER

21. L-Leucine:tRNA(Leu) ligase (AMP-forming), EC 6.1.1.4
   H(+) + diphosphate(3-) + AMP + Leu-tRNA(Leu) <=> L-leucine zwitterion + ATP + tRNA(Leu)  (intracellular)
   Genes: L2BAMS5_00213 or MetaCyc_GJU4_220_MONOMER

22. L-Threonine:tRNA(Thr) ligase (AMP-forming), EC 6.1.1.3
   H(+) + diphosphate(3-) + AMP + L-threonyl-tRNA(Thr) <=> L-threonine zwitterion + ATP + tRNA(Thr)  (intracellular)
   Genes: L2BAMS5_00609 or MetaCyc_GJU4_612_MONOMER

23. L-Tryptophan -tRNA(Trp) ligase (AMP-forming), EC 6.1.1.2
   H(+) + diphosphate(3-) + AMP + L-tryptophyl-tRNA(Trp) <=> ATP + tRNA(Trp) + L-tryptophan zwitterion  (intracellular)
   Genes: L2BAMS5_00613 or MetaCyc_GJU4_616_MONOMER

24. L-Tyrosine:tRNA(Tyr) ligase (AMP-forming), EC 6.1.1.1
   H(+) + diphosphate(3-) + AMP + L-tyrosyl-tRNA(Tyr) <=> ATP + L-tyrosine zwitterion + tRNA(Tyr)  (intracellular)
   Genes: L2BAMS5_00065 or MetaCyc_GJU4_66_MONOMER

25. L-proline:tRNA(Pro) ligase (AMP-forming), EC 6.1.1.15
   H(+) + diphosphate(3-) + AMP + L-prolyl-tRNA(Pro) <=> L-proline + ATP + tRNA(Pro)  (intracellular)
   Genes: L2BAMS5_00408 or MetaCyc_GJU4_415_MONOMER

26. L-Glutamate:tRNA(Gln) ligase (AMP-forming), EC 6.1.1.24
   H(+) + ATP + tRNA(Gln) + L-glutamate <=> diphosphate(3-) + AMP + L-glutamyl-tRNA(Glu)  (intracellular)
   Genes: MetaCyc_GJU4_472_MONOMER

Subsystem: Aminoacyl-tRNA biosynthesis